One subsystem of Alcanivorax-pacificus (paromita98/RECONSTRUCTION-OF-GENOME-SCALE-METABOLIC-MODEL), a genome-scale metabolic model of Isoalcanivorax pacificus: 33 reactions.

1. Butanoate:CoA ligase (AMP-forming), EC 6.2.1.3
   ATP + CoA + Butyrate => PPi + H+ + AMP + Butyryl-CoA  (cytosol)
   KEGG R01176; MetaNetX MNXR106852

2. Palmitate:CoA ligase (AMP-forming), EC 6.2.1.3
   ATP + CoA + Palmitate => PPi + H+ + AMP + Palmitoyl-CoA  (cytosol)
   KEGG R01280; MetaNetX MNXR99153

3. FACOAL140(ISO), EC 6.2.1.3
   ATP + CoA + fa1 => PPi + AMP + fa1coa  (cytosol)

4. FACOAL150(anteiso), EC 6.2.1.3
   ATP + CoA + fa4 => PPi + AMP + fa4coa  (cytosol)

5. FACOAL150(ISO), EC 6.2.1.3
   ATP + CoA + fa3 => PPi + AMP + fa3coa  (cytosol)

6. FACOAL160(ISO), EC 6.2.1.3
   ATP + CoA + fa6 => PPi + AMP + fa6coa  (cytosol)

7. FACOAL170(anteiso), EC 6.2.1.3
   ATP + CoA + fa12 => PPi + AMP + fa12coa  (cytosol)

8. FACOAL170(ISO), EC 6.2.1.3
   ATP + CoA + fa11 => PPi + AMP + fa11coa  (cytosol)

9. acyl-coenzyme A ligase, EC 6.2.1.3
   ATP + CoA + Myristic acid => PPi + H+ + AMP + Myristoyl-CoA  (cytosol)

10. fatty-acid-CoA ligase (decanoate transport via vectoral Co-A coupling), EC 6.2.1.3
   ATP [cytosol] + CoA [cytosol] + H+ [extracellular space] + Decanoate [extracellular space] => PPi [cytosol] + 2 H+ [cytosol] + AMP [cytosol] + Decanoyl-CoA [cytosol]

11. fatty-acid-CoA ligase (dodecanoate transport via vectoral Co-A coupling), EC 6.2.1.3
   ATP [cytosol] + CoA [cytosol] + H+ [extracellular space] + ddca [extracellular space] => PPi [cytosol] + 2 H+ [cytosol] + AMP [cytosol] + Lauroyl-CoA [cytosol]

12. fatty-acid-CoA ligase (tetradecanoate transport via vectoral Co-A coupling), EC 6.2.1.3
   ATP [cytosol] + CoA [cytosol] + H+ [extracellular space] + Myristic acid [extracellular space] => PPi [cytosol] + 2 H+ [cytosol] + AMP [cytosol] + Myristoyl-CoA [cytosol]

13. fatty-acid-CoA ligase (tetradecenoate transport via vectoral Co-A coupling), EC 6.2.1.3
   ATP [cytosol] + CoA [cytosol] + H+ [extracellular space] + tetradecenoate [extracellular space] => PPi [cytosol] + H+ [cytosol] + AMP [cytosol] + Tetradecenoyl-CoA [cytosol]

14. fatty-acid-CoA ligase (hexadecanoate transport via vectoral Co-A coupling), EC 6.2.1.3
   ATP [cytosol] + CoA [cytosol] + H+ [extracellular space] + Palmitate [extracellular space] => PPi [cytosol] + 2 H+ [cytosol] + AMP [cytosol] + Palmitoyl-CoA [cytosol]

15. fatty-acid-CoA ligase (hexadecenoate transport via vectoral Co-A coupling), EC 6.2.1.3
   ATP [cytosol] + CoA [cytosol] + H+ [extracellular space] + hexadecenoate [extracellular space] => PPi [cytosol] + H+ [cytosol] + AMP [cytosol] + Hexadecenoyl-CoA [cytosol]

16. fatty-acid-CoA ligase (octadecanoate transport via vectoral Co-A coupling), EC 6.2.1.3
   ATP [cytosol] + CoA [cytosol] + H+ [extracellular space] + ocdca [extracellular space] => PPi [cytosol] + 2 H+ [cytosol] + AMP [cytosol] + strcoa [cytosol]

17. fatty-acid-CoA ligase (octadecenoate transport via vectoral Co-A coupling), EC 6.2.1.3
   ATP [cytosol] + CoA [cytosol] + H+ [extracellular space] + octadecenoate [extracellular space] => PPi [cytosol] + H+ [cytosol] + AMP [cytosol] + Octadecenoyl-CoA [cytosol]

18. fatty-acid-CoA ligase (hexanoate transport via vectoral Co-A coupling), EC 6.2.1.3
   ATP [cytosol] + CoA [cytosol] + H+ [extracellular space] + Hexanoate [extracellular space] => PPi [cytosol] + 2 H+ [cytosol] + AMP [cytosol] + Hexanoyl-CoA [cytosol]

19. fatty-acid-CoA ligase (octanoate transport via vectoral Co-A coupling), EC 6.2.1.3
   ATP [cytosol] + CoA [cytosol] + H+ [extracellular space] + octanoate [extracellular space] => PPi [cytosol] + 2 H+ [cytosol] + AMP [cytosol] + Octanoyl-CoA [cytosol]

20. octanoyl-CoA ligase, EC 6.2.1.3
   ATP + CoA + octanoate => PPi + H+ + AMP + Octanoyl-CoA  (cytosol)
   MetaNetX MNXR99205

21. fatty-acid--CoA ligase (octadecynoate), EC 6.2.1.3
   ATP + CoA + octadecynoate => PPi + AMP + Octadecynoyl-CoA  (cytosol)

22. acyl-coenzyme A ligase, EC 6.2.1.3
   ATP + CoA + ocdca => PPi + H+ + AMP + strcoa  (cytosol)
   MetaNetX MNXR99164

23. acyl-coenzyme A ligase, EC 6.2.1.3
   ATP + CoA + ddca => PPi + H+ + AMP + Lauroyl-CoA  (cytosol)
   MetaNetX MNXR120051

24. fatty-acid--CoA ligase (decanoate), peroxisomal, EC 6.2.1.3
   ATP + CoA + Decanoate => PPi + H+ + AMP + Decanoyl-CoA  (cytosol)
   MetaNetX MNXR118203

25. fatty-acid--CoA ligase (Iso-C16:1), EC 6.2.1.3
   ATP + CoA + Fatty acid (Iso-C16:1) <=> PPi + H+ + AMP + Iso-C16:1 CoA  (cytosol)

26. fatty-acid--CoA ligase (anteiso-C17:1), EC 6.2.1.3
   ATP + CoA + Fatty acid (Anteiso-C17:1) <=> PPi + H+ + AMP + Anteiso-C17:1 CoA  (cytosol)

27. fatty-acid--CoA ligase (Iso-C17:1), EC 6.2.1.3
   ATP + CoA + Fatty acid (Iso-C17:1) <=> PPi + H+ + AMP + Iso-C17:1 CoA  (cytosol)

28. fatty-acid--CoA ligase (Iso-C14:0), EC 6.2.1.3
   ATP + CoA + fa1 => PPi + AMP + Iso-C14:0 CoA  (cytosol)

29. fatty-acid--CoA ligase (anteiso-C15:0), EC 6.2.1.3
   ATP + CoA + fa4 => PPi + AMP + Anteiso-C15:0 CoA  (cytosol)

30. fatty-acid--CoA ligase (Iso-C15:0), EC 6.2.1.3
   ATP + CoA + fa3 => PPi + AMP + Iso-C15:0 CoA  (cytosol)

31. fatty-acid--CoA ligase (Iso-C16:0), EC 6.2.1.3
   ATP + CoA + fa6 => PPi + AMP + Iso-C16:0 CoA  (cytosol)

32. fatty-acid--CoA ligase (Iso-C17:0), EC 6.2.1.3
   ATP + CoA + fa11 => PPi + AMP + Iso-C17:0 CoA  (cytosol)

33. acyl coa transferase (c18:1(c9)), EC 6.2.1.3
   ATP + CoA + Oleate => PPi + H+ + AMP + cis-octadec-9-enoyl-coa  (cytosol)
   MetaNetX MNXR122919

Subsystem: icosapentaenoate biosynthesis II (6-desaturase, mammals)